Metabolic pathways - Argopecten irradians (bay scallop) (part 11 of 11)
KEGG pathway airr01100
Organism: Argopecten irradians (bay scallop) (Eukaryotes > Animals > other Protostomes > Mollusks)
Projected from a reference pathway through KEGG orthologs, so not all of it need apply to this organism.

[Further reactions]
  21-Deoxycortisol <=> 11beta-Hydroxyprogesterone. 21-Deoxycortisol + [Oxidized NADPH---hemoprotein reductase] + H2O <=> 11beta-Hydroxyprogesterone + [Reduced NADPH---hemoprotein reductase] + Oxygen (R04852, EC 1.14.14.19). Catalysed by steroid 17alpha-monooxygenase / 17alpha-hydroxyprogesterone deacetylase: 138334403.
  5-Hydroxyindoleacetaldehyde <=> 5-Hydroxyindoleacetate. 5-Hydroxyindoleacetaldehyde + NAD+ + H2O <=> 5-Hydroxyindoleacetate + H+ + NADH (R04903, EC 1.2.1.3). Catalysed by aldehyde dehydrogenase (NAD+): 138329596, 138333342, 138333717, 138333905, 138336197; aldehyde dehydrogenase family 9 member A1: 138314650; aldehyde dehydrogenase family 7 member A1: 138333733.
  5-Hydroxykynurenamine <=> 4,6-Dihydroxyquinoline. 5-Hydroxykynurenamine + H2O + Oxygen <=> 4,6-Dihydroxyquinoline + Ammonia + Hydrogen peroxide + H2O (R04908, EC 1.4.3.4). Catalysed by monoamine oxidase: 138306153, 138306305, 138306828, 138306933, 138307669, 138317918, 138322911, 138323038.
  5-Hydroxykynurenamine <=> 5-Hydroxykynurenine. 5-Hydroxykynurenamine + CO2 <=> 5-Hydroxykynurenine (R04909, EC 4.1.1.28). Catalysed by aromatic-L-amino-acid/L-tryptophan decarboxylase: 138320848, 138330324.
  Se-Methyl-L-selenocysteine <=> Methaneselenol. Se-Methyl-L-selenocysteine + H2O <=> Pyruvate + Ammonia + Methaneselenol (R09366, EC 4.4.1.1, 4.4.1.13). Catalysed by kynurenine---oxoglutarate transaminase / cysteine-S-conjugate beta-lyase / glutamine---phenylpyruvate transaminase: 138308927, 138320885, 138320886; cystathionine gamma-lyase: 138325810.
  L-Selenocystathionine <=> Selenohomocysteine. L-Selenocystathionine + H2O <=> Selenohomocysteine + Ammonia + Pyruvate (R04941, EC 4.4.1.13). Catalysed by kynurenine---oxoglutarate transaminase / cysteine-S-conjugate beta-lyase / glutamine---phenylpyruvate transaminase: 138308927, 138320885, 138320886.
  Selenohomocysteine <=> L-Selenomethionine. Selenohomocysteine + 5-Methyltetrahydropteroyltri-L-glutamate <=> L-Selenomethionine + Tetrahydropteroyltri-L-glutamate (R09365, EC 2.1.1.13). Catalysed by 5-methyltetrahydrofolate--homocysteine methyltransferase: 138318536.
  L-Selenomethionine <=> Methaneselenol. L-Selenomethionine + H2O <=> Methaneselenol + Ammonia + 2-Oxobutanoate (R04770, EC 4.4.1.1). Catalysed by cystathionine gamma-lyase: 138325810.
  L-Selenomethionine <=> Selenomethionyl-tRNA(Met). ATP + L-Selenomethionine + tRNA(Met) <=> AMP + Diphosphate + Selenomethionyl-tRNA(Met) (R04773, EC 6.1.1.10). Catalysed by methionyl-tRNA synthetase: 138307549, 138320598.
  D-Urobilinogen <=> Bilirubin beta-diglucuronide. Bilirubin beta-diglucuronide + 2 H2O + 3 Reduced acceptor <=> D-Urobilinogen + 2 D-Glucuronate + 3 Acceptor (R04979, EC 3.2.1.31). Catalysed by beta-glucuronidase: 138331461, 138331463.
  GA1 <=> GA2. GA1 + H2O <=> GA2 + D-Galactose (R05112, EC 3.2.1.23). Catalysed by beta-galactosidase: 138314869, 138314870, 138314871.
  GA2 <=> Lactosylceramide. GA2 + H2O <=> Lactosylceramide + N-Acetyl-D-galactosamine (R03492, EC 3.2.1.52). Catalysed by hexosaminidase: 138305828, 138311666, 138315351, 138315604, 138315606, 138315929, 138329665, 138333884, 138334322.
  trans-3-Chloroacrylic acid <=> trans-3-Chloroallyl aldehyde. trans-3-Chloroallyl aldehyde + H2O <=> trans-3-Chloroacrylic acid + 2 H+ (R05237, EC 1.2.1.3). Catalysed by aldehyde dehydrogenase (NAD+): 138329596, 138333342, 138333717, 138333905, 138336197.
  trans-3-Chloroallyl aldehyde <=> trans-3-Chloro-2-propene-1-ol. trans-3-Chloro-2-propene-1-ol + NAD+ <=> trans-3-Chloroallyl aldehyde + NADH + H+ (R05233, EC 1.1.1.1). Catalysed by S-(hydroxymethyl)glutathione dehydrogenase / alcohol dehydrogenase: 138323401.
  cis-3-Chloroacrylic acid <=> cis-3-Chloroallyl aldehyde. cis-3-Chloroallyl aldehyde + H2O <=> cis-3-Chloroacrylic acid + 2 H+ (R05238, EC 1.2.1.3). Catalysed by aldehyde dehydrogenase (NAD+): 138329596, 138333342, 138333717, 138333905, 138336197.
  cis-3-Chloroallyl aldehyde <=> cis-3-Chloro-2-propene-1-ol. cis-3-Chloro-2-propene-1-ol + NAD+ <=> cis-3-Chloroallyl aldehyde + NADH + H+ (R05234, EC 1.1.1.1). Catalysed by S-(hydroxymethyl)glutathione dehydrogenase / alcohol dehydrogenase: 138323401.
  Chloroacetic acid <=> Chloroacetaldehyde. Chloroacetaldehyde + NAD+ + H2O <=> Chloroacetic acid + NADH + H+ (R05286, EC 1.2.1.3). Catalysed by aldehyde dehydrogenase (NAD+): 138329596, 138333342, 138333717, 138333905, 138336197.
  1-Phosphatidyl-1D-myo-inositol 3,5-bisphosphate <=> 1-Phosphatidyl-1D-myo-inositol 3-phosphate. ATP + 1-Phosphatidyl-1D-myo-inositol 3-phosphate <=> ADP + 1-Phosphatidyl-1D-myo-inositol 3,5-bisphosphate (R05802, EC 2.7.1.150). Catalysed by 1-phosphatidylinositol-3-phosphate 5-kinase: 138309273.
  Forssman antigen <=> Globoside. H2O + Forssman antigen <=> N-Acetyl-D-galactosamine + Globoside (R05966, EC 3.2.1.49). Catalysed by alpha-N-acetylgalactosaminidase: 138304654, 138328120, 138328427, 138328429.
  Globo-H <=> Galactosylgloboside. GDP-L-fucose + Galactosylgloboside <=> GDP + Globo-H (R05968, EC 2.4.1.69). Catalysed by galactoside 2-L-fucosyltransferase 1/2: 138305963, 138306284, 138306432, 138306816, 138309146, 138309811, 138315252, 138315583, 138320738, 138320771, 138320904, 138321545, 138322658, 138322659, 138322661, 138322662, 138326446, 138328756, 138334832, 138334931.
  L-Allothreonine <=> Glycine. L-Allothreonine <=> Glycine + Acetaldehyde (R06171, EC 4.1.2.48). Catalysed by threonine aldolase: 138323285.
  Gal-TypeIIA glycolipid <=> Type IIIH glycolipid. GDP-L-fucose + Gal-TypeIIA glycolipid <=> GDP + Type IIIH glycolipid (R06031, EC 2.4.1.69). Catalysed by galactoside 2-L-fucosyltransferase 1/2: 138305963, 138306284, 138306432, 138306816, 138309146, 138309811, 138315252, 138315583, 138320738, 138320771, 138320904, 138321545, 138322658, 138322659, 138322661, 138322662, 138326446, 138328756, 138334832, 138334931.
  11H-14,15-EETA <=> 15(S)-HPETE. 15(S)-HPETE <=> 11H-14,15-EETA (R07043, EC 1.14.14.1). Catalysed by cytochrome P450 family 2 subfamily J: 138309854, 138317049, 138319190, 138324913, 138327594, 138327595, 138327597, 138327739, 138327740, 138327743, 138328299.
  15(S)-HPETE <=> (15S)-15-Hydroxy-5,8,11-cis-13-trans-eicosatetraenoate. 2 Glutathione + 15(S)-HPETE <=> Glutathione disulfide + (15S)-15-Hydroxy-5,8,11-cis-13-trans-eicosatetraenoate + H2O (R07035, EC 1.11.1.12). Catalysed by phospholipid-hydroperoxide glutathione peroxidase: 138325876.
  15(S)-HPETE <=> 15H-11,12-EETA (R07042, EC 1.14.14.1). Catalysed by cytochrome P450 family 2 subfamily J: 138309854, 138317049, 138319190, 138324913, 138327594, 138327595, 138327597, 138327739, 138327740, 138327743, 138328299.
  15H-11,12-EETA <=> 11,12,15-THETA. 15H-11,12-EETA + H2O <=> 11,12,15-THETA (R07044, EC 1.14.14.1). Catalysed by cytochrome P450 family 2 subfamily J: 138309854, 138317049, 138319190, 138324913, 138327594, 138327595, 138327597, 138327739, 138327740, 138327743, 138328299.
  11H-14,15-EETA <=> 11,14,15-THETA. 11H-14,15-EETA + H2O <=> 11,14,15-THETA (R07045, EC 1.14.14.1). Catalysed by cytochrome P450 family 2 subfamily J: 138309854, 138317049, 138319190, 138324913, 138327594, 138327595, 138327597, 138327739, 138327740, 138327743, 138328299.
  19(S)-HETE <=> Arachidonate. Arachidonate + [Reduced NADPH---hemoprotein reductase] + Oxygen <=> 19(S)-HETE + [Oxidized NADPH---hemoprotein reductase] + H2O (R07046, EC 1.14.14.1). Catalysed by cytochrome P450 family 2 subfamily J: 138309854, 138317049, 138319190, 138324913, 138327594, 138327595, 138327597, 138327739, 138327740, 138327743, 138328299.
  9(10)-EpOME <=> Linoleate. Linoleate + Oxygen + NADPH + H+ <=> 9(10)-EpOME + NADP+ + H2O (R07055, EC 1.14.14.1). Catalysed by cytochrome P450 family 2 subfamily J: 138309854, 138317049, 138319190, 138324913, 138327594, 138327595, 138327597, 138327739, 138327740, 138327743, 138328299; cytochrome P450 family 3 subfamily A: 138306777, 138309980, 138310555, 138311007, 138314215, 138324490, 138329065, 138329066, 138329069, 138329070, 138329073, 138329240, 138329246, 138329248, 138329352, 138329568, 138329570, 138330162, 138330350.
  12(13)-EpOME <=> Linoleate. Linoleate + Oxygen + NADPH + H+ <=> 12(13)-EpOME + NADP+ + H2O (R07056, EC 1.14.14.1). Catalysed by cytochrome P450 family 2 subfamily J: 138309854, 138317049, 138319190, 138324913, 138327594, 138327595, 138327597, 138327739, 138327740, 138327743, 138328299; cytochrome P450 family 3 subfamily A: 138306777, 138309980, 138310555, 138311007, 138314215, 138324490, 138329065, 138329066, 138329069, 138329070, 138329073, 138329240, 138329246, 138329248, 138329352, 138329568, 138329570, 138330162, 138330350.
  1-(1-Alkenyl)-sn-glycero-3-phosphoethanolamine <=> O-1-Alk-1-enyl-2-acyl-sn-glycero-3-phosphoethanolamine. O-1-Alk-1-enyl-2-acyl-sn-glycero-3-phosphoethanolamine + H2O <=> 1-(1-Alkenyl)-sn-glycero-3-phosphoethanolamine + Carboxylate (R07379, EC 3.1.1.4). Catalysed by secretory phospholipase A2: 138307294, 138307463, 138307847, 138313840, 138315352, 138322789, 138322851, 138331889; cytosolic phospholipase A2: 138308053, 138308255, 138321432; calcium-independent phospholipase A2: 138324283; HRAS-like suppressor 3: 138320677, 138321328, 138321384, 138321887, 138321888, 138321890, 138322237, 138333795.
  1-(1-Alkenyl)-sn-glycero-3-phosphoethanolamine <=> 1-(1-Alkenyl)-sn-glycerol. 1-(1-Alkenyl)-sn-glycero-3-phosphoethanolamine + H2O <=> 1-(1-Alkenyl)-sn-glycerol + Ethanolamine phosphate (R07380, EC 3.1.4.-). Catalysed by ectonucleotide pyrophosphatase/phosphodiesterase family member 6: 138320784.
  1-(1-Alkenyl)-sn-glycero-3-phosphoethanolamine <=> 1-(1-Alkenyl)-sn-glycero-3-phosphate. 1-(1-Alkenyl)-sn-glycero-3-phosphoethanolamine + H2O <=> 1-(1-Alkenyl)-sn-glycero-3-phosphate + Ethanolamine (R07388, EC 3.1.4.39). Catalysed by lysophospholipase D: 138331521.
  9-cis-Retinol <=> 9-cis-Retinal. 9-cis-Retinol + NAD+ <=> 9-cis-Retinal + NADH + H+ (R08382, EC 1.1.1.315). Catalysed by 11-cis-retinol dehydrogenase / 3alpha-hydroxysteroid dehydrogenase: 138317695.
  9-cis-Retinal <=> 9-cis-Retinoic acid. 9-cis-Retinal + NAD+ + H2O <=> 9-cis-Retinoic acid + NADH + H+ (R08385, EC 1.2.1.36). Catalysed by retinal dehydrogenase: 138307317, 138333899, 138333904, 138333906.
  9-cis-Retinol <=> 9-cis-Retinal. 9-cis-Retinol + NADP+ <=> 9-cis-Retinal + NADPH + H+ (R08383, EC 1.1.1.-). Catalysed by dehydrogenase/reductase SDR family member 4: 138315940, 138315941; retinol dehydrogenase 12: 138318446, 138318447, 138318448, 138318449, 138331305, 138331810, 138331857, 138332158.
  5alpha-Pregnane-3,20-dione <=> Allopregnanolone. 5alpha-Pregnane-3,20-dione + NADPH + H+ <=> Allopregnanolone + NADP+ (R08957, EC 1.1.1.213). Catalysed by aldo-keto reductase family 1 member C3: 138327949.
  Allopregnanolone <=> 5alpha-Pregnane-3alpha,17alpha-diol-20-one. Allopregnanolone + [Reduced NADPH---hemoprotein reductase] + Oxygen <=> 5alpha-Pregnane-3alpha,17alpha-diol-20-one + [Oxidized NADPH---hemoprotein reductase] + H2O (R13213, EC 1.14.14.19). Catalysed by steroid 17alpha-monooxygenase / 17alpha-hydroxyprogesterone deacetylase: 138334403.
  5alpha-Pregnan-20alpha-ol-3-one <=> 5alpha-Pregnane-3alpha,20alpha-diol. 5alpha-Pregnan-20alpha-ol-3-one + NADPH + H+ <=> 5alpha-Pregnane-3alpha,20alpha-diol + NADP+ (R08960, EC 1.1.1.213). Catalysed by aldo-keto reductase family 1 member C3: 138327949.
  N-Acetyl-D-galactosamine <=> N-Acetyl-alpha-D-galactosamine 1-phosphate. N-Acetyl-D-galactosamine + ATP <=> N-Acetyl-alpha-D-galactosamine 1-phosphate + ADP (R08967, EC 2.7.1.157). Catalysed by N-acetylgalactosamine kinase: 138332910, 138333059.
  Chlorophyll b <=> Chlorophyllide b. Chlorophyll b + H2O <=> Chlorophyllide b + Phytol (R09068, EC 3.1.1.14). Catalysed by chlorophyllase: 138314926.
  Links Long-chain acyl-CoA and CoA. Long-chain acyl-CoA + H2O <=> Long-chain fatty acid + CoA (R09450, EC 3.1.2.2). Catalysed by acyl-coenzyme A thioesterase 1/2/4: 138318198, 138318199.
  Prostaglandin F2alpha <=> Prostaglandin H2. Thioredoxin + Prostaglandin H2 <=> Thioredoxin disulfide + Prostaglandin F2alpha (R09506, EC 1.11.1.20). Catalysed by prostamide/prostaglandin F2alpha synthase: 138320415.
  Phosphatidylinositol-3,4,5-trisphosphate <=> 1-Phosphatidyl-1D-myo-inositol 3,4-bisphosphate. Phosphatidylinositol-3,4,5-trisphosphate + H2O <=> 1-Phosphatidyl-1D-myo-inositol 3,4-bisphosphate + Orthophosphate (R09827, EC 3.1.3.36, 3.1.3.86). Catalysed by inositol polyphosphate 5-phosphatase INPP5B/F: 138330201; phosphatidylinositol-3,4,5-trisphosphate 5-phosphatase 2: 138307275; inositol polyphosphate 5-phosphatase INPP5E: 138321016; synaptojanin: 138329955.
  Leukotriene C4 <=> Leukotriene D4. Leukotriene C4 + H2O <=> Leukotriene D4 + L-Glutamate (R09875, EC 3.4.19.14). Catalysed by gamma-glutamyltranspeptidase / glutathione hydrolase / leukotriene-C4 hydrolase: 138308452, 138319478, 138322739, 138322740, 138329737, 138329933, 138332568.
  1D-chiro-Inositol <=> 1-Keto-D-chiro-inositol. 1D-chiro-Inositol + NAD+ <=> 1-Keto-D-chiro-inositol + NADH + H+ (R09951, EC 1.1.1.369). Catalysed by myo-inositol 2-dehydrogenase / D-chiro-inositol 1-dehydrogenase: 138307204, 138314409, 138315948.
  2,3-Epoxymenaquinone <=> Menaquinol. 2,3-Epoxymenaquinone + Gla protein + H2O <=> Menaquinol + Gla protein precursor + CO2 + Oxygen (R09991, EC 4.1.1.90). Catalysed by vitamin K-dependent gamma-carboxylase: 138323228, 138326189, 138326259.
  2,3-Epoxymenaquinone <=> Menaquinone. 2,3-Epoxymenaquinone + Dithiothreitol <=> Menaquinone + Oxidized dithiothreitol + H2O (R09992, EC 1.17.4.4). Catalysed by vitamin-K-epoxide reductase (warfarin-sensitive): 138331094.
  Linamarin <=> Acetone cyanohydrin. Linamarin + H2O <=> Acetone cyanohydrin + beta-D-Glucose (R10040, EC 3.2.1.21). Catalysed by beta-glucosidase: 138324969, 138325000, 138326778.
  Very-long-chain (3R)-3-hydroxyacyl-CoA <=> Very-long-chain 3-oxoacyl-CoA. Very-long-chain (3R)-3-hydroxyacyl-CoA + NADP+ <=> Very-long-chain 3-oxoacyl-CoA + NADPH + H+ (R10826, EC 1.1.1.330). Catalysed by 17beta-estradiol 17-dehydrogenase / very-long-chain 3-oxoacyl-CoA reductase: 138329480.
  Very-long-chain (3R)-3-hydroxyacyl-CoA <=> Very-long-chain trans-2,3-dehydroacyl-CoA. Very-long-chain (3R)-3-hydroxyacyl-CoA <=> Very-long-chain trans-2,3-dehydroacyl-CoA + H2O (R10827, EC 4.2.1.134). Catalysed by very-long-chain (3R)-3-hydroxyacyl-CoA dehydratase: 138309537, 138333232.
  1-Phosphatidyl-1D-myo-inositol 3,5-bisphosphate <=> 1-Phosphatidyl-1D-myo-inositol 5-phosphate. 1-Phosphatidyl-1D-myo-inositol 3,5-bisphosphate + H2O <=> 1-Phosphatidyl-1D-myo-inositol 5-phosphate + Orthophosphate (R10928, EC 3.1.3.95). Catalysed by myotubularin-related protein 1/2: 138327763; myotubularin-related protein 3/4: 138331089; myotubularin-related protein 6/7/8: 138327346; myotubularin-related protein 14: 138336177.
  1-Phosphatidyl-1D-myo-inositol 5-phosphate <=> 1-Phosphatidyl-D-myo-inositol 4,5-bisphosphate. ATP + 1-Phosphatidyl-1D-myo-inositol 5-phosphate <=> ADP + 1-Phosphatidyl-D-myo-inositol 4,5-bisphosphate (R05803, EC 2.7.1.149). Catalysed by 1-phosphatidylinositol-5-phosphate 4-kinase: 138314780.
  (S)-2-Aminobutanoate <=> 2-Oxobutanoate. (S)-2-Aminobutanoate + 2-Oxoglutarate <=> 2-Oxobutanoate + L-Glutamate (R10991, EC 2.6.1.42). Catalysed by branched-chain amino acid aminotransferase: 138330027, 138330392.
  (S)-2-Aminobutanoate <=> 2-Oxobutanoate. L-Alanine + 2-Oxobutanoate <=> Pyruvate + (S)-2-Aminobutanoate (R10992, EC 2.6.1.44). Catalysed by alanine-glyoxylate transaminase / (R)-3-amino-2-methylpropionate-pyruvate transaminase: 138315359.
  (S)-2-Aminobutanoate <=> gamma-L-Glutamyl-L-2-aminobutyrate. ATP + L-Glutamate + (S)-2-Aminobutanoate <=> ADP + Orthophosphate + gamma-L-Glutamyl-L-2-aminobutyrate (R10993, EC 6.3.2.2). Catalysed by glutamate---cysteine ligase catalytic subunit: 138309702; glutamate---cysteine ligase regulatory subunit: 138321922.
  gamma-L-Glutamyl-L-2-aminobutyrate <=> Ophthalmate. ATP + gamma-L-Glutamyl-L-2-aminobutyrate + Glycine <=> ADP + Orthophosphate + Ophthalmate (R10994, EC 6.3.2.3). Catalysed by glutathione synthase: 138316196, 138316591.
  Isomaltose <=> D-Glucose. Isomaltose + H2O <=> alpha-D-Glucose + D-Glucose (R01718, EC 3.2.1.10). Catalysed by sucrase-isomaltase: 138308261.
  1-Phosphatidyl-1D-myo-inositol 3,5-bisphosphate <=> 1-Phosphatidyl-1D-myo-inositol 3-phosphate. 1-Phosphatidyl-1D-myo-inositol 3,5-bisphosphate + H2O <=> 1-Phosphatidyl-1D-myo-inositol 3-phosphate + Orthophosphate (R12124, EC 3.1.3.-). Catalysed by phosphatidylinositol 3,5-bisphosphate 5-phosphatase: 138334312.
  Polyprenol <=> Dolichol. Dolichol + NADP+ <=> Polyprenol + NADPH + H+ (R12299, EC 1.3.1.94). Catalysed by 3-oxo-5-alpha-steroid 4-dehydrogenase 3 / polyprenol reductase: 138328217.
  Dolichol <=> Dolichyl phosphate. CTP + Dolichol <=> CDP + Dolichyl phosphate (R01018, EC 2.7.1.108). Catalysed by dolichol kinase: 138333517.
  Dolichol <=> Dolichal. Dolichol + NADP+ <=> Dolichal + NADPH + H+ (R13403, EC 1.1.1.441). Catalysed by polyprenol dehydrogenase [NAD(P)H]: 138317754, 138328061.
  Dolichal <=> ditrans,polycis-Polyprenal. Dolichal + NADP+ <=> ditrans,polycis-Polyprenal + NADPH + H+ (R13444, EC 1.3.1.94). Catalysed by 3-oxo-5-alpha-steroid 4-dehydrogenase 3 / polyprenol reductase: 138328217.
  C22972 <=> C22966 + Hexadecanoic acid. C22972 + H2O <=> C22966 + Hexadecanoic acid (R12687, EC 3.-.-.-). Catalysed by GPI inositol-deacylase: 138324406.
  C22966 <=> C22967. C22966 + H2O <=> C22967 + Unsaturated fatty acid (R13395, EC 3.1.1.-). Catalysed by post-GPI attachment to proteins factor 3: 138314222.
  Daidzin <=> Daidzein. Daidzin + H2O <=> Daidzein + beta-D-Glucose (R13051, EC 3.2.1.21). Catalysed by beta-glucosidase: 138324969, 138325000, 138326778.
  5alpha-Pregnane-3,20-dione <=> 5alpha-Pregnan-17alpha-ol-3,20-dione. 5alpha-Pregnane-3,20-dione + [Reduced NADPH---hemoprotein reductase] + Oxygen <=> 5alpha-Pregnan-17alpha-ol-3,20-dione + [Oxidized NADPH---hemoprotein reductase] + H2O (R13212, EC 1.14.14.19). Catalysed by steroid 17alpha-monooxygenase / 17alpha-hydroxyprogesterone deacetylase: 138334403.
  Polyprenol <=> ditrans,polycis-Polyprenal. Polyprenol + NAD+ <=> ditrans,polycis-Polyprenal + NADH + H+ (R13402, EC 1.1.1.441). Catalysed by polyprenol dehydrogenase [NAD(P)H]: 138317754, 138328061.
  21-Deoxycortisol <=> 11beta-Hydroxyandrost-4-ene-3,17-dione. 21-Deoxycortisol + [Reduced NADPH---hemoprotein reductase] + Oxygen <=> 11beta-Hydroxyandrost-4-ene-3,17-dione + Acetate + [Oxidized NADPH---hemoprotein reductase] + H2O (R13460, EC 1.14.14.32). Catalysed by steroid 17alpha-monooxygenase / 17alpha-hydroxyprogesterone deacetylase: 138334403.
  Acyl-[acyl-carrier protein] + Malonyl-[acyl-carrier protein] <=> 3-Oxoacyl-[acyl-carrier protein] + CO2 + Acyl-carrier protein (R02768, EC 2.3.1.179). Catalysed by 3-oxoacyl-[acyl-carrier-protein] synthase II: 138331944.

[Other genes on the map]
  138316032: cytochrome b-c1 complex subunit Rieske, mitochondrial-like [K00411; EC 7.1.1.8]
  138315232: cytochrome c1, heme protein, mitochondrial-like [K00413]
  138324131: cytochrome b-c1 complex subunit 2, mitochondrial-like [K00415]
  138324997: uncharacterized protein [K00416]
  138329697: cytochrome b-c1 complex subunit 7-like [K00417]
  138329736: cytochrome b-c1 complex subunit 7-like [K00417]
  138322866: stearoyl-CoA desaturase 5-like isoform X1 [K00507; EC 1.14.19.1]
  138336829: stearoyl-CoA desaturase-like [K00507; EC 1.14.19.1]
  138314367: D-glucuronyl C5-epimerase-like [K01793; EC 5.1.3.17]
  138305131: ATP synthase subunit b, mitochondrial-like [K02127]
  138320808: ATP synthase lipid-binding protein, mitochondrial-like [K02128]
  138323815: putative ATP synthase subunit f, mitochondrial [K02130]
  138317412: ATP synthase-coupling factor 6, mitochondrial-like [K02131]
  138314779: ATP synthase subunit beta, mitochondrial-like [K02133; EC 7.1.2.2]
  138326030: ATP synthase subunit delta, mitochondrial-like [K02134]
  138335873: ATP synthase subunit gamma, mitochondrial-like [K02136]
  138304971: ATP synthase subunit O, mitochondrial-like [K02137]
  138312331: ATP synthase subunit O, mitochondrial-like [K02137]
  138322928: ATP synthase subunit d, mitochondrial-like [K02138]
  138317867: ATP synthase subunit g, mitochondrial-like [K02140]
  138309759: V-type proton ATPase subunit H-like [K02144]
  138317243: V-type proton ATPase catalytic subunit A [K02145; EC 7.1.2.2]
  138316201: V-type proton ATPase subunit d-like [K02146]
  138335221: V-type proton ATPase subunit B [K02147]
  138330020: V-type proton ATPase subunit C 1-A-like [K02148]
  138318559: V-type proton ATPase subunit D-like [K02149]
  138329413: V-type proton ATPase subunit E-like [K02150]
  138320810: V-type proton ATPase subunit F-like [K02151]
  138321355: V-type proton ATPase subunit G 1-like [K02152]
  138334726: V-type proton ATPase subunit e-like [K02153]
  138320633: V-type proton ATPase 116 kDa subunit a 1-like isoform X1 [K02154]
  138324032: V-type proton ATPase 116 kDa subunit a 1-like isoform X1 [K02154]
  138327476: V-type proton ATPase 16 kDa proteolipid subunit c-like [K02155]
  138322632: cytochrome c oxidase assembly protein ctaG-like [K02258]
  138336843: cytochrome c oxidase copper chaperone-like [K02260]
  138316629: LOW QUALITY PROTEIN: cytochrome c oxidase subunit 4 isoform 2, mitochondrial-like [K02263]
  138333704: cytochrome c oxidase subunit 5A, mitochondrial-like [K02264]
  138324879: cytochrome c oxidase subunit 5B, mitochondrial-like [K02265]
  138331430: cytochrome c oxidase subunit 6A1, mitochondrial-like [K02266]
  138323539: uncharacterized protein [K02267]
  138335278: fucose mutarotase-like isoform X1 [K02431; EC 5.1.3.29]
  138335478: fucose mutarotase-like [K02431; EC 5.1.3.29]
  138327304: glucosamine-6-phosphate isomerase 1-like isoform X1 [K02564; EC 3.5.99.6]
  138323311: bifunctional heparan sulfate N-deacetylase/N-sulfotransferase 3-like [K02577; EC 3.5.1.-, 2.8.2.8]
  138317363: acetyl-coenzyme A transporter 1-like [K03372; EC 2.3.1.-]
  138327711: V-type proton ATPase 21 kDa proteolipid subunit c''-like [K03661]
  138327712: V-type proton ATPase 21 kDa proteolipid subunit c''-like [K03661]
  138336911: V-type proton ATPase subunit S1-like [K03662]
  138331292: uncharacterized protein [K03885; EC 1.6.5.9]
  138333396: NADH dehydrogenase [ubiquinone] iron-sulfur protein 4, mitochondrial-like isoform X1 [K03937]
  138323487: NADH dehydrogenase [ubiquinone] iron-sulfur protein 6, mitochondrial-like [K03939]
  138329342: NADH dehydrogenase [ubiquinone] flavoprotein 3, mitochondrial-like [K03944]
  138328588: NADH dehydrogenase [ubiquinone] 1 alpha subcomplex subunit 2-like [K03946]
  138320698: cytochrome c oxidase subunit NDUFA4-like [K03948]
  138304770: probable NADH dehydrogenase [ubiquinone] 1 alpha subcomplex subunit 5 [K03949]
  138322627: NADH dehydrogenase [ubiquinone] 1 alpha subcomplex subunit 6-like [K03950]
  138324955: NADH dehydrogenase [ubiquinone] 1 alpha subcomplex subunit 7-like [K03951]
  138321003: NADH dehydrogenase [ubiquinone] 1 alpha subcomplex subunit 8-like [K03952]
  138330410: NADH dehydrogenase [ubiquinone] 1 alpha subcomplex subunit 9, mitochondrial-like [K03953]
  138314375: NADH dehydrogenase [ubiquinone] 1 alpha subcomplex subunit 10, mitochondrial-like [K03954]
  138323040: acyl carrier protein, mitochondrial-like isoform X1 [K03955]
  138325979: LOW QUALITY PROTEIN: NADH dehydrogenase [ubiquinone] 1 alpha subcomplex subunit 11-like [K03956]
  138310753: uncharacterized protein [K03959]
  138311809: uncharacterized protein [K03959]
  138325016: uncharacterized protein [K03960]
  138306866: NADH dehydrogenase [ubiquinone] 1 beta subcomplex subunit 5, mitochondrial-like [K03961]
  138325787: uncharacterized protein [K03962]
  138325507: NADH dehydrogenase [ubiquinone] 1 beta subcomplex subunit 7-like [K03963]
  138331271: NADH dehydrogenase [ubiquinone] 1 beta subcomplex subunit 8, mitochondrial-like [K03964]
  138315765: NADH dehydrogenase [ubiquinone] 1 beta subcomplex subunit 9-like [K03965]
  138324090: NADH dehydrogenase [ubiquinone] 1 beta subcomplex subunit 10-like isoform X1 [K03966]
  138328310: NADH dehydrogenase [ubiquinone] 1 subunit C2-like [K03968]
  138315233: glycosylphosphatidylinositol anchor attachment 1 protein-like [K05289]
  138321144: GPI-anchor transamidase-like [K05290]
  138335181: GPI transamidase component PIG-S-like [K05291]
  138315496: GPI transamidase component PIG-T-like [K05292]
  138315382: phosphatidylinositol glycan anchor biosynthesis class U protein-like [K05293]
  138314759: cytochrome c-like isoform X1 [K08738]
  138314308: carbohydrate sulfotransferase 8-like isoform X1 [K09673; EC 2.8.2.-]
  138336007: NADH dehydrogenase [ubiquinone] 1 beta subcomplex subunit 11, mitochondrial-like [K11351]
  138336625: NADH dehydrogenase [ubiquinone] 1 alpha subcomplex subunit 12-like isoform X1 [K11352]
  138333144: NADH dehydrogenase [ubiquinone] 1 alpha subcomplex subunit 13-like [K11353]
  138329583: pyruvate dehydrogenase protein X component, mitochondrial-like [K13997]
  138304868: 6-phosphofructo-2-kinase/fructose-2, 6-bisphosphatase-like isoform X1 [K19028; EC 2.7.1.105, 3.1.3.46]
  138322669: aromatic-L-amino-acid decarboxylase-like [K22329; EC 4.1.1.25]
  138335291: oxaloacetate tautomerase fahd2, mitochondrial-like [K29029; EC 5.3.2.2]

[Modules complete in this genome]
  Serine biosynthesis, glycerate-3P => serine (M00020)
  GABA (gamma-Aminobutyrate) shunt (M00027)
  Thyroid hormone biosynthesis, tyrosine => triiodothyronine/thyroxine (M00043)
  C10-C20 isoprenoid biosynthesis, non-plant eukaryotes (M00367)
  Methionine degradation (M00035)
  Ubiquinone biosynthesis, eukaryotes, 4-hydroxybenzoate + polyprenyl-PP => ubiquinone (M00128)
  De novo purine biosynthesis, PRPP + glutamine => IMP (M00048)
  Adenine ribonucleotide biosynthesis, IMP => ADP,ATP (M00049)
  Guanine ribonucleotide biosynthesis, IMP => GDP,GTP (M00050)
  Pyrimidine ribonucleotide biosynthesis, UMP => UDP/UTP,CDP/CTP (M00052)
  Inositol phosphate metabolism, PI=> PIP2 => Ins(1,4,5)P3 => Ins(1,3,4,5)P4 (M00130)
  Inositol phosphate metabolism, Ins(1,3,4,5)P4 => Ins(1,3,4)P3 => myo-inositol (M00131)
  Inositol phosphate metabolism, Ins(1,3,4)P3 => phytate (M00132)
  Polyamine biosynthesis, arginine => ornithine => putrescine (M00134)
  Lysine degradation, lysine => saccharopine => acetoacetyl-CoA (M00032)
  Deoxyribonucleotide biosynthesis, ADP/GDP/CDP/UDP => dATP/dGTP/dCTP/dUTP (M00053)
  Methionine salvage pathway (M00034)
  Leucine degradation, leucine => acetoacetate + acetyl-CoA (M00036)
  beta-Oxidation, acyl-CoA synthesis (M00086)
  GABA biosynthesis, eukaryotes, putrescine => GABA (M00135)
  C1-unit interconversion, eukaryotes (M00141)
  N-glycan precursor biosynthesis (M00055)
  Glycosaminoglycan biosynthesis, linkage tetrasaccharide (M00057)
  Glycosaminoglycan biosynthesis, chondroitin sulfate backbone (M00058)
  Glycosaminoglycan biosynthesis, heparan sulfate backbone (M00059)
  Cysteine biosynthesis, homocysteine + serine => cysteine (M00338)
  Tryptophan metabolism, tryptophan => kynurenine => 2-aminomuconate (M00038)
  Catecholamine biosynthesis, tyrosine => dopamine => noradrenaline => adrenaline (M00042)
  Tyrosine degradation, tyrosine => homogentisate (M00044)
  Histidine degradation, histidine => N-formiminoglutamate => glutamate (M00045)
  Citrate cycle, first carbon oxidation, oxaloacetate => 2-oxoglutarate (M00010)
  Glycolysis, core module involving three-carbon compounds (M00002)
  Gluconeogenesis, oxaloacetate => fructose-6P (M00003)
  Pentose phosphate pathway (Pentose phosphate cycle) (M00004)
  PRPP biosynthesis, ribose-5P => PRPP (M00005)
  Pentose phosphate pathway, oxidative phase, glucose-6P => ribulose-5P (M00006)
  Glycolysis (Embden-Meyerhof pathway), glucose => pyruvate (M00001)
  Glutathione biosynthesis, glutamate => glutathione (M00118)
  Fatty acid elongation in endoplasmic reticulum (M00415)
  Pentose phosphate pathway, non-oxidative phase, fructose-6P => ribose-5P (M00007)
  Glucuronate pathway (uronate pathway) (M00014)
  Proline biosynthesis, glutamate => proline (M00015)
  Coenzyme A biosynthesis, pantothenate => CoA (M00120)
  C5 isoprenoid biosynthesis, mevalonate pathway (M00095)
  Acylglycerol degradation (M00098)
  Sphingosine biosynthesis (M00099)
  Sphingosine degradation (M00100)
  Propanoyl-CoA metabolism, propanoyl-CoA => succinyl-CoA (M00741)
  UDP-Glc biosynthesis, Glc => UDP-Glc (M00549)
  Betaine biosynthesis, choline => betaine (M00555)
  Glycine cleavage system (M00621)
  Galactose degradation, Leloir pathway, galactose => alpha-D-glucose-1P (M00632)
  UDP-Gal biosynthesis, Gal => UDP-Gal (M00554)
  Sulfoglycolipids biosynthesis, ceramide/1-alkyl-2-acylglycerol => sulfatide/seminolipid (M00067)
  Glycosphingolipid biosynthesis, lacto-series, LacCer => Lc4Cer (M00070)
  Glycosphingolipid biosynthesis, neolacto-series, LacCer => nLc4Cer (M00071)
  N-glycan precursor trimming (M00073)
  Chondroitin sulfate degradation (M00077)
  V-type ATPase, eukaryotes (M00160)
  Keratan sulfate degradation (M00079)
  Fatty acid biosynthesis, initiation (M00082)
  Fatty acid biosynthesis, elongation (M00083)
  Pyruvate oxidation, pyruvate => acetyl-CoA (M00307)
  Fatty acid elongation in mitochondria (M00085)
  beta-Oxidation (M00087)
  Triacylglycerol biosynthesis (M00089)
  Phosphatidylcholine (PC) biosynthesis, choline => PC (M00090)
  Phosphatidylcholine (PC) biosynthesis, PE => PC (M00091)
  Phosphatidylethanolamine (PE) biosynthesis, ethanolamine => PE (M00092)
  Ceramide biosynthesis (M00094)
  beta-Oxidation, peroxisome, VLCFA (M00861)
  Heme biosynthesis, animals and fungi, glycine => heme (M00868)
  Tetrahydrobiopterin biosynthesis, GTP => BH4 (M00842)
  Glycogen degradation, glycogen => glucose-6P (M00855)
  Glycogen biosynthesis, glucose-1P => glycogen/starch (M00854)
  Lipoic acid biosynthesis, eukaryotes, octanoyl-ACP => dihydrolipoyl-H (M00882)
  Lipoic acid biosynthesis, animals and bacteria, octanoyl-ACP => dihydrolipoyl-H => dihydrolipoyl-E2 (M00883)
  UDP-GlcNAc biosynthesis, eukaryotes, Fru-6P => UDP-GlcNAc (M00892)
  Pyrimidine deoxyribonucleotide biosynthesis, UDP => dTTP (M00938)
  Proline degradation, proline => glutamate (M00970)
  Proline metabolism (M00972)
  Guanine ribonucleotide degradation, GMP => Urate (M00959)
  Adenine ribonucleotide degradation, AMP => Urate (M00958)
  NAD biosynthesis, tryptophan => quinolinate => NAD (M00912)
  Pyridoxal phosphate biosynthesis, R5P + glyceraldehyde-3P + glutamine => pyridoxal-P (M00916)
  GDP-L-Fuc biosynthesis, GDP-Man => GDP-L-Fuc (M01016)
  C19-Steroid hormone biosynthesis (androgen backdoor pathway), pregnenolone => androsterone => dihydrotestosterone (M00977)
  GPI-anchor remodeling (M00983)
  UDP-GlcNAc biosynthesis, GlcNAc => UDP-GlcNAc (M01003)
  GDP-Man biosynthesis, Man => GDP-Man (M01015)
  GDP-L-Fuc biosynthesis, L-Fuc => GDP-L-Fuc (M01001)
  GDP-Man biosynthesis, Fru-6P => GDP-Man (M01000)
  C19-Steroid hormone biosynthesis, pregnenolone => testosterone => dihydrotestosterone (M00976)
